One subsystem of Path2Models BMID000000141031, a genome-scale metabolic model of Bacillus thuringiensis serovar chinensis CT-43: 12 reactions and 15 genes.
The model assigns no subsystems; reactions are grouped by the KEGG pathway of their KEGG reaction, so a group may be only a fragment of its pathway. Arrows are two-way because the pipeline did not curate directions.

reaction | equation | compartment | EC | gene rule | PMID
Phenylpyruvate:oxygen oxidoreductase (hydroxylating,decarboxylating) | CO(2) + (2-hydroxyphenyl)acetate ⇌ keto-phenylpyruvate + dioxygen | intracellular | 1.13.11.27 | CT43_CH0213 | -
Phenethylamine:oxygen oxidoreductase (deaminating) | H2O + dioxygen + phenylethylamine ⇌ NH4(+) + hydrogen peroxide + phenylacetaldehyde | intracellular | 1.4.3.21, 1.4.3.22, 1.4.3.4, 1.4.3.6 | CT43_CH1876 or CT43_CH1971 | -
D-phenylalanine:acceptor oxidoreductase (deaminating) | H2O + D-phenylalanine zwitterion + an oxidized electron acceptor ⇌ NH4(+) + keto-phenylpyruvate + AH2 | intracellular | 1.4.99.1 | CT43_CH2699 | -
2-phenylacetamide amidohydrolase | H(+) + H2O + 2-phenylacetamide ⇌ H(+) + NH4(+) + phenylacetate | intracellular | 3.5.1.4 | CT43_CH1870 or CT43_CH2013 or CT43_CH2526 | -
L-phenylalanine:NAD+ oxidoreductase (deaminating) | H2O + NAD(+) + L-phenylalanine ⇌ H(+) + NADH(2-) + NH4(+) + keto-phenylpyruvate | intracellular | 1.4.1.20, 1.4.1.9 | CT43_CH1445 or CT43_CH1472 or CT43_CH2943 | -
(S)-3-hydroxyacyl-CoA:NAD+ oxidoreductase | H(+) + NADH(2-) + 3-oxoadipyl-CoA(5-) ⇌ 3-hydroxyadipyl-CoA + NAD(+) | intracellular | 1.1.1.157, 1.1.1.35 | CT43_CH5383 | -
acetaldehyde:NAD+ oxidoreductase (CoA-acetylating) | H(+) + NADH(2-) + acetyl-CoA(4-) ⇌ CoA + acetaldehyde + NAD(+) | intracellular | 1.2.1.10 | CT43_CH4388 | -
L-Phenylalanine:oxygen oxidoreductase (deaminating) | H2O + dioxygen + L-phenylalanine ⇌ NH4(+) + keto-phenylpyruvate + hydrogen peroxide | intracellular | 1.4.3.2 | CT43_CH1445 or CT43_CH1472 or CT43_CH2943 | -
L-Phenylalanine:2-oxoglutarate aminotransferase | 2-oxoglutarate + L-phenylalanine ⇌ keto-phenylpyruvate + L-glutamate | intracellular | 2.6.1.1, 2.6.1.24, 2.6.1.42, 2.6.1.5, 2.6.1.57, 2.6.1.58, 2.6.1.60, 2.6.1.7, 2.6.1.9 | CT43_CH1445 or CT43_CH2943 or CT43_CH1472 | -
D-Phenylalanine:2-oxoglutarate aminotransferase | 2-oxoglutarate + D-phenylalanine zwitterion ⇌ keto-phenylpyruvate + D-glutamate | intracellular | 2.6.1.21 | CT43_CH2174 or CT43_CH5262 | -
L-phenylalanine:pyruvate aminotransferase | pyruvate + L-phenylalanine ⇌ keto-phenylpyruvate + L-alanine zwitterion | intracellular | 2.6.1.58 | CT43_CH1445 or CT43_CH1472 or CT43_CH2943 | -
L-Phenylalanine,tetrahydrobiopterin:oxygen oxidoreductase (4-hydroxylating) | 5,6,7,8-tetrahydrobiopterin + dioxygen + L-phenylalanine ⇌ H2O + D-erythro-7,8-dihydrobiopterin + L-tyrosine zwitterion | intracellular | 1.14.16.1 | CT43_CH4374 | -

Genes: CT43_CH1876, CT43_CH1971, CT43_CH0213, CT43_CH1445, CT43_CH2943, CT43_CH1472, CT43_CH2174, CT43_CH5262, CT43_CH2699, CT43_CH1870, CT43_CH2013, CT43_CH2526, CT43_CH4374, CT43_CH5383, CT43_CH4388

Subsystem: Phenylalanine metabolism